faecalibacterium_taiwanense (brovolia/bacmodel): Folate Metabolism
Organism: Faecalibacterium taiwanense
8 reactions and 7 genes.
The model file names no subsystems; reactions are grouped by the subsystem or pathway that their identifiers have in BiGG, VMH, KEGG or MetaCyc, so a group may be only a fragment of its pathway.

1. Alkaline phosphatase  Dihydroneopterin (AKP1), EC 3.1.3.1
   2-Amino-4-hydroxy-6-(erythro-1,2,3-trihydroxypropyl)dihydropteridine triphosphate + 3 H2O → Dihydroneopterin + 2 H+ + 3 Phosphate  (cytosol)
   Genes: DHCEFBOC_02240

2. Formate-tetrahydrofolate ligase (FTHFLi), EC 6.3.4.3
   ATP + Formate + 5,6,7,8-Tetrahydrofolate → 10-Formyltetrahydrofolate + ADP + Phosphate  (cytosol)
   Genes: DHCEFBOC_00256

3. Methenyltetrahydrofolate cyclohydrolase (MTHFC), EC 1.5.1.15, 3.5.4.9
   H2O + 5,10-Methenyltetrahydrofolate ⇌ 10-Formyltetrahydrofolate + H+  (cytosol)
   Genes: DHCEFBOC_01087 or DHCEFBOC_01088

4. Methylenetetrahydrofolate dehydrogenase (NADP) (MTHFD), EC 1.5.1.5
   5,10-Methylenetetrahydrofolate + NADP+ ⇌ 5,10-Methenyltetrahydrofolate + NADPH  (cytosol)
   Genes: DHCEFBOC_01087

5. Tetrahydrofolate aminomethyltransferase (THFAT), EC 2.1.2.10
   H2O + 5,10-Methenyltetrahydrofolate → 5-Formyltetrahydrofolate + H+  (cytosol)
   Genes: DHCEFBOC_01090

6. 5 formethyltetrahydrofolate cyclo ligase (FTHFCL), EC 6.3.3.2
   5-Formyltetrahydrofolate + ATP → ADP + 5,10-Methenyltetrahydrofolate + Phosphate  (cytosol)
   Genes: DHCEFBOC_01089

7. Methylenetetrahydrofolate dehydrogenase  NAD (MTHFD2i), EC 1.5.1.15
   5,10-Methylenetetrahydrofolate + NAD+ → 5,10-Methenyltetrahydrofolate + NADH  (cytosol)
   Genes: DHCEFBOC_01087

8. 5 10 methylenetetrahydrofolatereductase  NADPH (MTHFR3), EC 1.5.1.20
   2 H+ + 5,10-Methylenetetrahydrofolate + NADPH → 5-Methyltetrahydrofolate + NADP+  (cytosol)
   Genes: DHCEFBOC_02009